fucose degradation in an organism or community that the file does not name
Subsystem of filtered-Reactions.tbl (DriesClose/Validation-PaRMMoSaHN), a genome-scale metabolic model of an organism or community that the file does not name. It holds 3 reactions and 5 genes.

1. L-fucose aldose-ketose-isomerase (rxn02263_c0), EC 5.3.1.25
   L-Fucose ⇌ L-Fuculose  (cytosol)
   Genes: BPNJPA_12230

2. ATP:L-fuculose 1-phosphotransferase (rxn02319_c0), EC 2.7.1.51
   ATP + L-Fuculose → H+ + ADP + L-Fuculose1-phosphate  (cytosol)
   Genes: BPNJPA_00220 or BPNJPA_12235 or BPNJPA_12600

3. L-Fuculose-1-phosphate lactaldehyde-lyase (rxn01620_c0), EC 4.1.2.17
   L-Fuculose1-phosphate ⇌ Glycerone-phosphate + L-Lactaldehyde  (cytosol)
   Genes: BPNJPA_12540